Ponti (uditakankananonononono/mega27-02-virtual-cell): Pyruvate metabolism
Organism: an organism or community that the file does not name
9 reactions and 7 genes.
The model file names no subsystems; reactions are grouped by the subsystem or pathway that their identifiers have in BiGG, VMH, KEGG or MetaCyc, so a group may be only a fragment of its pathway.

1. Acetyl-CoA synthetase, EC 6.2.1.1
   Acetate + ATP + Coenzyme A → Acetyl-CoA + AMP + Diphosphate  (cytosol)
   Genes: CA264_00100

2. Alcohol dehydrogenase  reverse rxn  acetaldehyde   ethanol, EC 1.1.1.1, 1.1.1.71
   Acetaldehyde + H+ + Nicotinamide adenine dinucleotide - reduced ⇌ Ethanol + Nicotinamide adenine dinucleotide  (cytosol)
   Genes: CA264_07140

3. Aldose reductase (acetol)
   Acetol cytosol + H+ + Nicotinamide adenine dinucleotide phosphate - reduced → (S)-Propane-1,2-diol + Nicotinamide adenine dinucleotide phosphate  (cytosol)

4. (S)-Malate:(acceptor) oxidoreductase, EC 1.1.5.4
   Flavin adenine dinucleotide oxidized + L-Malate → Flavin adenine dinucleotide reduced + Oxaloacetate  (cytosol)
   Genes: CA264_17245

5. D-lactate dehydrogenase, EC 1.1.1.28
   D-Lactate + Nicotinamide adenine dinucleotide ⇌ H+ + Nicotinamide adenine dinucleotide - reduced + Pyruvate  (cytosol)
   Genes: CA264_08545 or CA264_21665

6. D3AIBT
   D-3-Amino-isobutanoate + Pyruvate ⇌ 2-Methyl-3-oxopropanoate + L-Alanine  (cytosol)

7. Pyruvate oxidase
   H+ + O2 + Phosphate + Pyruvate → Acetyl phosphate + CO2 + Hydrogen peroxide  (cytosol)

8. Sodium transport out via ABC system, EC 3.6.3.15, 3.6.3.7
   ATP [cytosol] + H2O [cytosol] + Sodium [cytosol] → ADP [cytosol] + H+ [cytosol] + Sodium [extracellular space] + Phosphate [cytosol]
   Genes: CA264_08080

9. PANO
   H2O + Methylglyoxal + Nicotinamide adenine dinucleotide → 2 H+ + Nicotinamide adenine dinucleotide - reduced + Pyruvate  (cytosol)
   Genes: CA264_09240